Butanoate metabolism in Streptococcus suis SS12
Subsystem of Path2Models BMID000000142296, a genome-scale metabolic model of Streptococcus suis SS12. It holds 8 reactions and 13 genes.
The model assigns no subsystems; reactions are grouped by the KEGG pathway of their KEGG reaction, so a group may be only a fragment of its pathway. Arrows are two-way because the pipeline did not curate directions.

- H(+) + CoA + (3S)-3-hydroxy-3-methylglutaryl-CoA(5-) <-> acetoacetyl-CoA(4-) + H2O + acetyl-CoA(4-) in the intracellular. acetyl-CoA:acetoacetyl-CoA C-acetyltransferase (thioester-hydrolysing, carboxymethyl-forming) (EC 2.3.3.10, 4.1.3.5), encoded by SSU12_1589.
- CoA + acetoacetyl-CoA(4-) <-> 2 acetyl-CoA(4-) in the intracellular. Acetyl-CoA:acetyl-CoA C-acetyltransferase (EC 2.3.1.16, 2.3.1.9), encoded by SSU12_1588.
- CoA + pyruvate <-> acetyl-CoA(4-) + formate in the intracellular. Acetyl-CoA:formate C-acetyltransferase (EC 1.97.1.4, 2.3.1.54), encoded by SSU12_0194 or SSU12_0664 or SSU12_1775 or SSU12_1776 or SSU12_1777 or SSU12_1778.
- H(+) + CO(2) + reduced ferredoxin + acetyl-CoA(4-) <-> CoA + oxidized ferredoxin + pyruvate in the intracellular. pyruvate:ferredoxin 2-oxidoreductase (CoA-acetylating) (EC 1.2.7.-, 1.2.7.1), encoded by SSU12_0194 or SSU12_0664 or SSU12_1775 or SSU12_1776 or SSU12_1777 or SSU12_1778.
- H(+) + 2 pyruvate <-> CO(2) + 2-acetyllactate in the intracellular. pyruvate:pyruvate acetaldehydetransferase (decarboxylating) (EC 2.2.1.6, 4.1.3.18), encoded by SSU12_1822 or SSU12_1823.
- H(+) + 2-acetyllactate <-> CO(2) + (R)-acetoin in the intracellular. 2-Acetolactate carboxy-lyase (EC 4.1.1.5), encoded by SSU12_1379.
- H(+) + NADH(2-) + butanoyl-CoA <-> butanal + CoA + NAD(+) in the intracellular. butanal:NAD+ oxidoreductase (CoA-acylating) (EC 1.2.1.10, 1.2.1.57), encoded by SSU12_0265.
- succinate(2-) + Ubiquinone <-> Ubiquinol + fumarate(2-) in the intracellular. Succinate:ubiquinone oxidoreductase (EC 1.3.5.1), encoded by SSU12_2070.